Pyruvate metabolism in Klebsiella pneumoniae 500 1420
Subsystem of AGORA2 Klebsiella pneumoniae 500 1420, a genome-scale metabolic model of Klebsiella pneumoniae 500 1420, version 2.01. It holds 38 reactions and 90 genes.
Reactions are grouped by the subsystem they have in other AGORA2 strains.

1. S-(2-Hydroxyacyl)glutathione hydrolase (2HAGH)
   Water + S-(2-Hydroxyacyl)glutathione ⇌ 2-Hydroxy carboxylate + Reduced glutathione  (cytoplasm)
   Genes: WP_002916589.1

2. Lactoylglutathione Lyase (LGTHL), EC 4.4.1.5
   Reduced glutathione + methylglyoxal → (R)-S-lactoylglutathionate(1-)  (cytoplasm)
   Genes: WP_002907764.1 or J052_RS11360

3. Hydroxyacylglutathione Hydrolase (GLYOX), EC 3.1.2.6
   Water + (R)-S-lactoylglutathionate(1-) → Reduced glutathione + proton + D-lactate  (cytoplasm)
   Genes: J052_RS21535 or WP_004152035.1 or WP_002916589.1

4. D-Lactate dehydrogenase irreversible (D_LACD), EC 1.1.2.4, 1.1.2.5
   2 Ferricytochrome c + D-lactate → 2 Ferrocytochrome C + 2 proton + Pyruvate  (cytoplasm)
   Genes: WP_020325367.1 or J052_RS08135 or J052_RS14225

5. 2-aceto-2-hydroxybutanoate synthase (ACHBS), EC 2.2.1.6
   2-Oxobutanoate + proton + Pyruvate → (S)-2-Aceto-2-hydroxybutanoate + Carbon dioxide  (cytoplasm)
   Genes: WP_004151180.1 or WP_002915043.1

6. acetylenedicarboxylate carboxy-lyase (pyruvate-forming) (ACTLDCCL)
   Acetylenedicarboxylate + Water + proton ⇌ Carbon dioxide + Pyruvate  (cytoplasm)
   Genes: WP_002915869.1

7. 4-hydroxy-2-oxohexanoate pyruvate-lyase (propanal-forming) (HOHPL)
   Propanal + Pyruvate ⇌ 4-Hydroxy-2-oxohexanoate  (cytoplasm)
   Genes: WP_004151836.1 or J052_RS10710

8. D-Lactate Dehydrogenase (LDH_D), EC 1.1.1.28
   D-lactate + Nicotinamide adenine dinucleotide ⇌ proton + Nicotinamide adenine dinucleotide - reduced + Pyruvate  (cytoplasm)
   Genes: WP_020325367.1 or J052_RS14225 or J052_RS08135 or WP_020325367.1 or J052_RS08135 or J052_RS14225

9. pyruvate formate lyase (PFL), EC 2.3.1.54
   Coenzyme A + Pyruvate → Acetyl-CoA + Formate  (cytoplasm)
   Genes: J052_RS17145 or J052_RS06420 or J052_RS09755 or J052_RS17770 or J052_RS17150 or J052_RS17765

10. acetaldehyde dehydrogenase (acetylating) (ACALD), EC 1.2.1.10
   Acetaldehyde + Coenzyme A + Nicotinamide adenine dinucleotide ⇌ Acetyl-CoA + proton + Nicotinamide adenine dinucleotide - reduced  (cytoplasm)
   Genes: WP_002908597.1 or J052_RS06980 or J052_RS10250

11. Acetyl-CoA:carbon-dioxide ligase (ADP-forming) (ACCOACL), EC 6.4.1.2
   Acetyl-CoA + Carboxybiotin-carboxyl-carrier protein → Holocarboxylase (biotin covalent bound to Lys residue of apoC) + Malonyl-CoA  (cytoplasm)
   Genes: J052_RS07425 and J052_RS21680

12. Pyruvate-flavodoxin oxidoreductase (EC 1.2.7.-) (POR4), EC 1.2.7.1
   Acetyl-CoA + Carbon dioxide + Reduced ferredoxin ⇌ Coenzyme A + Oxidized ferredoxin + proton + Pyruvate  (cytoplasm)
   Genes: J052_RS14240

13. pyruvate oxidase (POX), EC 1.2.2.2
   Water + Pyruvate + Ubiquinone-8 → Acetate + Carbon dioxide + Ubiquinol-8  (cytoplasm)
   Genes: J052_RS17290

14. acetate kinase (ACKr), EC 2.7.2.1
   Acetate + ATP ⇌ Acetyl phosphate + ADP  (cytoplasm)
   Genes: J052_RS09750 or WP_002913195.1 or J052_RS07530 or J052_RS09750 or WP_002915859.1

15. acylphosphatase (2) (ACYP_2), EC 3.6.1.7
   Acetyl phosphate + Water → Acetate + proton + hydrogenphosphate  (cytoplasm)
   Genes: J052_RS16825

16. phosphotransacetylase (PTAr), EC 2.3.1.8
   Acetyl-CoA + hydrogenphosphate ⇌ Acetyl phosphate + Coenzyme A  (cytoplasm)
   Genes: WP_002913196.1 or WP_002913722.1 or J052_RS07525

17. pyruvate decarboxylase (PYRDC), EC 4.1.1.1
   proton + Pyruvate → Acetaldehyde + Carbon dioxide  (cytoplasm)
   Genes: J052_RS07245 or J052_RS07245

18. pyruvate oxidase (PYROX), EC 1.2.3.3
   proton + O2 + hydrogenphosphate + Pyruvate → Acetyl phosphate + Carbon dioxide + Hydrogen peroxide  (cytoplasm)
   Genes: WP_002896406.1

19. Formate-hydrogen lyase (FHL), EC 1.2.1.2, 1.12.1.2
   Formate + proton → Carbon dioxide + Hydrogen  (cytoplasm)

20. D-lactate dehydrogenase (LDH_D2), EC 1.1.2.4
   D-lactate + Ubiquinone-8 → Pyruvate + Ubiquinol-8  (cytoplasm)
   Genes: WP_020325367.1 or J052_RS14225 or J052_RS08135

21. L-Citramalyl-CoA hydro-lyase (3SCITMCOAHL)
   (3S)-citramalyl-CoA(5-) ⇌ Water + itaconyl-CoA(5-)  (cytoplasm)
   Genes: J052_RS00055

22. aldehyde dehydrogenase (aminoacetaldehyde, nad[c]) (AACGLYDH), EC 1.2.1.3
   Aminoacetaldehyde + Water + Nicotinamide adenine dinucleotide ⇌ Glycine + 2 proton + Nicotinamide adenine dinucleotide - reduced  (cytoplasm)
   Genes: J052_RS06065 or WP_004151810.1 or WP_004151779.1 or WP_004151035.1 or J052_RS19495 or WP_004152003.1 or WP_004150814.1 or WP_004151568.1 or WP_002901243.1 or WP_002915818.1 or J052_RS04185

23. acetoin dehydrogenase (ACTD), EC 1.1.1.5
   (R)-Acetoin + Nicotinamide adenine dinucleotide → Diacetyl + proton + Nicotinamide adenine dinucleotide - reduced  (cytoplasm)
   Genes: J052_RS11010

24. (R)-Acetoin racemase (ACTNR)
   (R)-Acetoin ⇌ (S)-Acetoin  (cytoplasm)
   Genes: J052_RS12630 or J052_RS12870 or J052_RS01840 or WP_002920259.1

25. 2-Oxogluterate synthase (AKGS), EC 1.2.4.2, 1.8.1.4, 2.3.1.61
   Carbon dioxide + Nicotinamide adenine dinucleotide - reduced + Succinyl-CoA → 2-Oxoglutarate + Coenzyme A + Nicotinamide adenine dinucleotide  (cytoplasm)
   Genes: J052_RS18400 or J052_RS18395 or WP_004151782.1

26. alcohol dehydrogenase (glycerol) (ALCD19), EC 1.1.1.1
   D-Glyceraldehyde + proton + Nicotinamide adenine dinucleotide - reduced ⇌ Glycerol + Nicotinamide adenine dinucleotide  (cytoplasm)
   Genes: WP_004151427.1 or J052_RS00435 or WP_004151164.1 or J052_RS13265 or J052_RS12065 or WP_002904422.1 or J052_RS11225 or J052_RS01270 or WP_002901714.1 or WP_002886990.1 or J052_RS10250 or J052_RS23660 or WP_004151585.1 or WP_002901258.1

27. alcohol dehydrogenase Propanal (ALCDPPAL)
   proton + Nicotinamide adenine dinucleotide - reduced + Propanal ⇌ Nicotinamide adenine dinucleotide + 1-Propanol  (cytoplasm)
   Genes: WP_004150927.1 or J052_RS03300

28. Dihydroxyacetone phosphotransferase (DHAPT), EC 2.7.1.121
   glycerone + Phosphoenolpyruvate → Dihydroxyacetone phosphate + Pyruvate  (cytoplasm)
   Genes: J052_RS03260 or J052_RS03260 or J052_RS03260 or J052_RS03265 or J052_RS03260 or J052_RS03270

29. Methylglyoxal Synthase (MGSA), EC 4.2.3.3
   Dihydroxyacetone phosphate → methylglyoxal + hydrogenphosphate  (cytoplasm)
   Genes: WP_002898432.1 or J052_RS16855

30. 2-Hydroxyethylenedicarboxylate hydro-lyase (HEDCHL)
   enol-Oxaloacetate ⇌ Acetylenedicarboxylate + Water  (cytoplasm)
   Genes: WP_002915869.1

31. Lactaldehyde Dehydrogenase (LCADi), EC 1.2.1.22
   Water + (S)-lactaldehyde + Nicotinamide adenine dinucleotide → 2 proton + L-lactate + Nicotinamide adenine dinucleotide - reduced  (cytoplasm)
   Genes: J052_RS26265 or J052_RS14000

32. S lactate acetaldehyde lyase formate forming (LACL)
   L-lactate → Acetaldehyde + Formate  (cytoplasm)
   Genes: J052_RS12860 or J052_RS22860

33. L-Lactate dehydrogenase, irreversible (L_LACD)
   2 Ferricytochrome c + L-lactate → 2 Ferrocytochrome C + 2 proton + Pyruvate  (cytoplasm)
   Genes: WP_002904491.1 or J052_RS13245 or J052_RS00825 or J052_RS10555

34. L-Lactate dehydrogenase (ubiquinone) (L_LACD2), EC 1.1.2.3
   L-lactate + Ubiquinone-8 → Pyruvate + Ubiquinol-8  (cytoplasm)
   Genes: J052_RS10555 or WP_002904491.1 or J052_RS00825 or J052_RS13245

35. L-Lactate dehydrogenase (menaquinone) (L_LACD3), EC 1.1.2.3
   L-lactate + Menaquinone 8 → Menaquinol 8 + Pyruvate  (cytoplasm)
   Genes: J052_RS10555 or WP_002904491.1 or J052_RS13245 or J052_RS00825

36. Lactaldehyde reductase (glycolaldehyde) (LCAR2)
   glycolaldehyde + proton + Nicotinamide adenine dinucleotide - reduced ⇌ 1,2-Ethanediol + Nicotinamide adenine dinucleotide  (cytoplasm)
   Genes: J052_RS05210 or WP_004151075.1 or WP_002882871.1

37. Malic Enzyme (NADP) (ME2), EC 1.1.1.40
   L-malate + Nicotinamide adenine dinucleotide phosphate → Carbon dioxide + Nicotinamide adenine dinucleotide phosphate - reduced + Pyruvate  (cytoplasm)
   Genes: J052_RS06940

38. phosphoenolpyruvate carboxylase (PPC), EC 4.1.1.31
   Carbon dioxide + Water + Phosphoenolpyruvate → proton + Oxaloacetate + hydrogenphosphate  (cytoplasm)
   Genes: J052_RS26065 or WP_004151857.1